De Novo Triacylglycerol Biosynthesis TG(10:0/17:0/a-25:0) (SMP0101346, PW102386)

Organism: Mus musculus
Category: Metabolic

Description:
A triglyceride (TG, triacylglycerol, TAG, or triacylglyceride) is an ester derived from glycerol and three fatty acids. Triglycerides are the main constituents of body fat in humans and other animals, as well as vegetable fat. They are also present in the blood to enable the bidirectional transference of adipose fat and blood glucose from the liver, and are a major component of human skin oils (Wikipedia). De novo biosynthesis of triglycerides is also known as the phosphatidic acid pathway, and it is mainly associated with the liver and adipose tissue. All membrane-localized enzymes are coloured dark green in the image. First, dihydroxyacetone phosphate (or glycerone phosphate) from glycolysis is used by the cytosolic enzyme glycerol-3-phosphate dehydrogenase [NAD(+)] to synthesize sn-glycerol 3-phosphate. Second, the mitochondrial outer membrane enzyme glycerol-3-phosphate acyltransferase esterifies an acyl-group to the sn-1 position of sn-glycerol 3-phosphate to form 1-acyl-sn-glycerol 3-phosphate (lysophosphatidic acid or LPA). The next three steps are localized to the endoplasmic reticulum membrane. The enzyme 1-acyl-sn-glycerol-3-phosphate acyltransferase converts LPA into phosphatidic acid (1,2-diacyl-sn-glycerol 3-phosphate) by esterifying an acyl-group to the sn-2 position of the glycerol backbone. Next, magnesium-dependent phosphatidate phosphatase catalyzes the conversion of phosphatidic acid into diacylglycerol. Last, the enzyme diacylglycerol O-acyltransferase synthesizes triacylglycerol from diacylglycerol and a fatty acyl-CoA.

Proteins:
Diacylglycerol O-acyltransferase 1 (Dgat1, Q9Z2A7); Glycerol-3-phosphate acyltransferase 1, mitochondrial (Gpam, Q61586); Phosphatidate phosphatase LPIN1 (Lpin1, Q91ZP3); 1-acyl-sn-glycerol-3-phosphate acyltransferase beta (Agpat2, Q8K3K7); Glycerol-3-phosphate dehydrogenase [NAD(+)], cytoplasmic (Gpd1, P13707)

Metabolites:
Anteisopentacosanoyl-CoA; Coenzyme A; DG(10:0/17:0/0:0); Decanoyl-CoA; Dihydroxyacetone phosphate; Glycerol 3-phosphate; Heptadecanoyl-CoA; Hydrogen Ion; LPA(10:0/0:0); NAD; NADH; PA(10:0/17:0); Phosphate; TG(10:0/17:0/a-25:0); Water

Reactions:
1. NADH + Dihydroxyacetone phosphate + Hydrogen Ion => NAD + Glycerol 3-phosphate; catalyst: Glycerol-3-phosphate dehydrogenase [NAD(+)], cytoplasmic (Gpd1)
2. Decanoyl-CoA + Glycerol 3-phosphate => Coenzyme A + LPA(10:0/0:0); catalyst: Glycerol-3-phosphate acyltransferase 1, mitochondrial (Gpam)
3. Transport: LPA(10:0/0:0) [Mitochondrial Outer Membrane] => LPA(10:0/0:0) [Endoplasmic Reticulum Membrane]
4. Heptadecanoyl-CoA + LPA(10:0/0:0) => Coenzyme A + PA(10:0/17:0); catalyst: 1-acyl-sn-glycerol-3-phosphate acyltransferase beta (Agpat2)
5. PA(10:0/17:0) + Water => DG(10:0/17:0/0:0) + Phosphate; catalyst: Phosphatidate phosphatase LPIN1 (Lpin1)
6. DG(10:0/17:0/0:0) + Anteisopentacosanoyl-CoA => Coenzyme A + TG(10:0/17:0/a-25:0); catalyst: Diacylglycerol O-acyltransferase 1 (Dgat1)

Linked pathways:
Glycolysis via Dihydroxyacetone phosphate